One subsystem of AGORA2 Capnocytophaga ochracea DSM 7271, a genome-scale metabolic model of Capnocytophaga ochracea DSM 7271, version 2.01: 103 reactions and 15 genes.

reaction | equation | compartment | EC | gene rule | PMID
enoyl-[acyl-carrier-protein] reductase (NADH) (n-C10:0) | proton + Nicotinamide adenine dinucleotide - reduced + trans-Dec-2-enoyl-[acyl-carrier protein] → Decanoyl-ACP (n-C10:0ACP) + Nicotinamide adenine dinucleotide | cytosol | 1.3.1.9 | g.1959.peg.500 | -
3-oxoacyl-[acyl-carrier-protein] synthase (n-C12:0) | Decanoyl-ACP (n-C10:0ACP) + proton + Malonyl-[acyl-carrier protein] → 3-Oxododecanoyl-[acyl-carrier protein] + acyl carrier protein + Carbon dioxide | cytosol | 2.3.1.41 | ((g.1959.peg.1661 or g.1959.peg.1604) and (g.1959.peg.458 or g.1959.peg.1615 or g.1959.peg.702 or g.1959.peg.1039)) or g.1959.peg.1861 | -
3-oxoacyl-[acyl-carrier-protein] reductase (n-C12:0) | 3-Oxododecanoyl-[acyl-carrier protein] + proton + Nicotinamide adenine dinucleotide phosphate - reduced ⇌ (R)-3-Hydroxydodecanoyl-[acyl-carrier protein] + Nicotinamide adenine dinucleotide phosphate | cytosol | 1.1.1.100 | g.1959.peg.733 or g.1959.peg.936 or g.1959.peg.1875 or g.1959.peg.778 | -
Fatty-acyl-ACP synthase (n-C14:0ACP), reversed | acyl carrier protein + Carbon dioxide + Water + Myristoyl-ACP (n-C14:0ACP) + 2 Nicotinamide adenine dinucleotide phosphate → Dodecanoyl-ACP (n-C12:0ACP) + 3 proton + Malonyl-[acyl-carrier protein] + 2 Nicotinamide adenine dinucleotide phosphate - reduced | cytosol | - | - | -
3-oxoacyl-[acyl-carrier-protein] synthase (n-C14:0) | Dodecanoyl-ACP (n-C12:0ACP) + proton + Malonyl-[acyl-carrier protein] → 3-Oxotetradecanoyl-[acyl-carrier protein] + acyl carrier protein + Carbon dioxide | cytosol | 2.3.1.41 | ((g.1959.peg.702 or g.1959.peg.1039 or g.1959.peg.458 or g.1959.peg.1615) and (g.1959.peg.1604 or g.1959.peg.1661)) or g.1959.peg.1861 | -
3-oxoacyl-[acyl-carrier-protein] reductase (n-C14:0) | 3-Oxotetradecanoyl-[acyl-carrier protein] + proton + Nicotinamide adenine dinucleotide phosphate - reduced ⇌ (R)-3-Hydroxytetradecanoyl-[acyl-carrier protein] + Nicotinamide adenine dinucleotide phosphate | cytosol | 1.1.1.100 | g.1959.peg.733 or g.1959.peg.936 or g.1959.peg.1875 or g.1959.peg.778 | -
3-oxoacyl-[acyl-carrier-protein] synthase (n-C10:0) | proton + Malonyl-[acyl-carrier protein] + Octanoyl-ACP (n-C8:0ACP) → 3-Oxodecanoyl-[acyl-carrier protein] + acyl carrier protein + Carbon dioxide | cytosol | 2.3.1.41 | ((g.1959.peg.1039 or g.1959.peg.702 or g.1959.peg.458 or g.1959.peg.1615) and (g.1959.peg.1661 or g.1959.peg.1604)) or g.1959.peg.1861 | -
3-oxoacyl-[acyl-carrier-protein] reductase (n-C10:0) | 3-Oxodecanoyl-[acyl-carrier protein] + proton + Nicotinamide adenine dinucleotide phosphate - reduced ⇌ (R)-3-Hydroxydecanoyl-[acyl-carrier protein] + Nicotinamide adenine dinucleotide phosphate | cytosol | 1.1.1.100 | g.1959.peg.778 or g.1959.peg.1875 or g.1959.peg.936 or g.1959.peg.733 | -
10-methyl-undecanoyl-ACPmalonyl-[acyl-carrier-protein] C-acyltransferase (decarboxylating) | 10-methyl-undecanoyl-ACP + proton + Malonyl-[acyl-carrier protein] → 12-methyl-3-oxo-tridecanoyl-ACP + acyl carrier protein + Carbon dioxide | cytosol | 2.3.1.41 | (g.1959.peg.702 or g.1959.peg.1039 or g.1959.peg.458 or g.1959.peg.1615) and (g.1959.peg.1604 or g.1959.peg.1661) | -
12-methyl-3-oxo-tridecanoyl-ACPNADP+ oxidoreductase | 12-methyl-3-oxo-tridecanoyl-ACP + proton + Nicotinamide adenine dinucleotide phosphate - reduced ⇌ 12-methyl-3-hydroxy-tridecanoyl-ACP + Nicotinamide adenine dinucleotide phosphate | cytosol | 1.1.1.100 | g.1959.peg.936 or g.1959.peg.733 or g.1959.peg.778 or g.1959.peg.1875 | -
10-methyl-dodecanoyl-ACPmalonyl-[acyl-carrier-protein] C-acyltransferase (decarboxylating) | 10-methyl-dodecanoyl-ACP + proton + Malonyl-[acyl-carrier protein] → 12-methyl-3-oxo-tetra-decanoyl-ACP + acyl carrier protein + Carbon dioxide | cytosol | 2.3.1.41 | (g.1959.peg.1615 or g.1959.peg.458 or g.1959.peg.1039 or g.1959.peg.702) and (g.1959.peg.1661 or g.1959.peg.1604) | -
12-methyl-3-oxo-tetra-decanoyl-ACPNADP+ oxidoreductase | 12-methyl-3-oxo-tetra-decanoyl-ACP + proton + Nicotinamide adenine dinucleotide phosphate - reduced ⇌ 12-methyl-3-hydroxy-tetra-decanoyl-ACP + Nicotinamide adenine dinucleotide phosphate | cytosol | 1.1.1.100 | g.1959.peg.778 or g.1959.peg.1875 or g.1959.peg.936 or g.1959.peg.733 | -
12-methyl-3-hydroxy-tetra-decanoyl-ACP hydro-lyase | 12-methyl-3-hydroxy-tetra-decanoyl-ACP → 12-methyl-trans-tetra-dec-2-enoyl-ACP + Water | cytosol | 4.2.1.59 | - | -
12-methyl-trans-tetra-dec-2-enoyl-ACPNAD+ oxidoreductase (A-specific) | 12-methyl-trans-tetra-dec-2-enoyl-ACP + proton + Nicotinamide adenine dinucleotide - reduced → 12-methyl-tetra-decanoyl-ACP + Nicotinamide adenine dinucleotide | cytosol | 1.3.1.9 | g.1959.peg.500 | -
12-methyl-tetra-decanoyl-ACPmalonyl-[acyl-carrier-protein] C-acyltransferase (decarboxylating) | 12-methyl-tetra-decanoyl-ACP + proton + Malonyl-[acyl-carrier protein] → 14-methyl-3-oxo-hexa-decanoyl-ACP + acyl carrier protein + Carbon dioxide | cytosol | 2.3.1.41 | (g.1959.peg.1615 or g.1959.peg.458 or g.1959.peg.702 or g.1959.peg.1039) and (g.1959.peg.1661 or g.1959.peg.1604) | -
14-methyl-3-oxo-hexa-decanoyl-ACPNADP+ oxidoreductase | 14-methyl-3-oxo-hexa-decanoyl-ACP + proton + Nicotinamide adenine dinucleotide phosphate - reduced ⇌ 14-methyl-3-hydroxy-hexa-decanoyl-ACP + Nicotinamide adenine dinucleotide phosphate | cytosol | 1.1.1.100 | g.1959.peg.936 or g.1959.peg.733 or g.1959.peg.778 or g.1959.peg.1875 | -
14-methyl-3-hydroxy-hexa-decanoyl-ACP hydro-lyase | 14-methyl-3-hydroxy-hexa-decanoyl-ACP → 14-methyl-trans-hexa-dec-2-enoyl-ACP + Water | cytosol | 4.2.1.59 | - | -
14-methyl-trans-hexa-dec-2-enoyl-ACPNAD+ oxidoreductase (A-specific) | 14-methyl-trans-hexa-dec-2-enoyl-ACP + proton + Nicotinamide adenine dinucleotide - reduced → 14-methyl-hexa-decanoyl-ACP + Nicotinamide adenine dinucleotide | cytosol | 1.3.1.9 | g.1959.peg.500 | -
11-methyl-dodecanoyl-ACPmalonyl-[acyl-carrier-protein] C-acyltransferase (decarboxylating) | 11-methyl-dodecanoyl-ACP + proton + Malonyl-[acyl-carrier protein] → 13-methyl-3-oxo-tetra-decanoyl-ACP + acyl carrier protein + Carbon dioxide | cytosol | 2.3.1.41 | (g.1959.peg.1604 or g.1959.peg.1661) and (g.1959.peg.702 or g.1959.peg.1039 or g.1959.peg.458 or g.1959.peg.1615) | -
13-methyl-3-oxo-tetra-decanoyl-ACPNADP+ oxidoreductase | 13-methyl-3-oxo-tetra-decanoyl-ACP + proton + Nicotinamide adenine dinucleotide phosphate - reduced ⇌ 13-methyl-3-hydroxy-tetra-decanoyl-ACP + Nicotinamide adenine dinucleotide phosphate | cytosol | 1.1.1.100 | g.1959.peg.936 or g.1959.peg.733 or g.1959.peg.778 or g.1959.peg.1875 | -
13-methyl-3-hydroxy-tetra-decanoyl-ACP hydro-lyase | 13-methyl-3-hydroxy-tetra-decanoyl-ACP → 13-methyl-trans-tetra-dec-2-enoyl-ACP + Water | cytosol | 4.2.1.59 | - | -
13-methyl-trans-tetra-dec-2-enoyl-ACPNAD+ oxidoreductase (A-specific) | 13-methyl-trans-tetra-dec-2-enoyl-ACP + proton + Nicotinamide adenine dinucleotide - reduced → 13-methyl-tetra-decanoyl-ACP + Nicotinamide adenine dinucleotide | cytosol | 1.3.1.9 | g.1959.peg.500 | -
13-methyl-tetra-decanoyl-ACPmalonyl-[acyl-carrier-protein] C-acyltransferase (decarboxylating) | 13-methyl-tetra-decanoyl-ACP + proton + Malonyl-[acyl-carrier protein] → 15-methyl-3-oxo-hexa-decanoyl-ACP + acyl carrier protein + Carbon dioxide | cytosol | 2.3.1.41 | (g.1959.peg.1604 or g.1959.peg.1661) and (g.1959.peg.702 or g.1959.peg.1039 or g.1959.peg.458 or g.1959.peg.1615) | -
15-methyl-3-oxo-hexa-decanoyl-ACPNADP+ oxidoreductase | 15-methyl-3-oxo-hexa-decanoyl-ACP + proton + Nicotinamide adenine dinucleotide phosphate - reduced ⇌ 15-methyl-3-hydroxy-hexa-decanoyl-ACP + Nicotinamide adenine dinucleotide phosphate | cytosol | 1.1.1.100 | g.1959.peg.733 or g.1959.peg.936 or g.1959.peg.1875 or g.1959.peg.778 | -
15-methyl-3-hydroxy-hexa-decanoyl-ACP hydro-lyase | 15-methyl-3-hydroxy-hexa-decanoyl-ACP → 15-methyl-trans-hexa-dec-2-enoyl-ACP + Water | cytosol | 4.2.1.59 | - | -
15-methyl-trans-hexa-dec-2-enoyl-ACPNAD+ oxidoreductase (A-specific) | 15-methyl-trans-hexa-dec-2-enoyl-ACP + proton + Nicotinamide adenine dinucleotide - reduced → 15-methyl-hexa-decanoyl-ACP + Nicotinamide adenine dinucleotide | cytosol | 1.3.1.9 | g.1959.peg.500 | -
12-methyl-tridecanoyl-ACPmalonyl-[acyl-carrier-protein] C-acyltransferase (decarboxylating) | 12-methyl-tridecanoyl-ACP + proton + Malonyl-[acyl-carrier protein] → 14-methyl-3-oxo-pentadecanoyl-ACP + acyl carrier protein + Carbon dioxide | cytosol | 2.3.1.41 | (g.1959.peg.1039 or g.1959.peg.702 or g.1959.peg.1615 or g.1959.peg.458) and (g.1959.peg.1661 or g.1959.peg.1604) | -
14-methyl-3-oxo-pentadecanoyl-ACPNADP+ oxidoreductase | 14-methyl-3-oxo-pentadecanoyl-ACP + proton + Nicotinamide adenine dinucleotide phosphate - reduced ⇌ 14-methyl-3-hydroxy-pentadecanoyl-ACP + Nicotinamide adenine dinucleotide phosphate | cytosol | 1.1.1.100 | g.1959.peg.778 or g.1959.peg.1875 or g.1959.peg.936 or g.1959.peg.733 | -
3-oxoacyl-[acyl-carrier-protein] synthase (n-C16:0) | proton + Malonyl-[acyl-carrier protein] + Myristoyl-ACP (n-C14:0ACP) → 3-Oxohexadecanoyl-[acyl-carrier protein] + acyl carrier protein + Carbon dioxide | cytosol | 2.3.1.41 | ((g.1959.peg.702 or g.1959.peg.1039 or g.1959.peg.458 or g.1959.peg.1615) and (g.1959.peg.1661 or g.1959.peg.1604)) or g.1959.peg.1861 | -
3-oxoacyl-[acyl-carrier-protein] reductase (n-C16:0) | 3-Oxohexadecanoyl-[acyl-carrier protein] + proton + Nicotinamide adenine dinucleotide phosphate - reduced ⇌ R-3-hydroxypalmitoyl-[acyl-carrier protein] + Nicotinamide adenine dinucleotide phosphate | cytosol | 1.1.1.100 | g.1959.peg.778 or g.1959.peg.1875 or g.1959.peg.936 or g.1959.peg.733 | -
3-oxoacyl-[acyl-carrier-protein] synthase (n-C18:0) | proton + Malonyl-[acyl-carrier protein] + Palmitoyl-ACP (n-C16:0ACP) → 3-Oxooctadecanoyl-[acyl-carrier protein] + acyl carrier protein + Carbon dioxide | cytosol | 2.3.1.41 | (g.1959.peg.1039 or g.1959.peg.702 or g.1959.peg.458 or g.1959.peg.1615) and (g.1959.peg.1604 or g.1959.peg.1661) | -
3-oxoacyl-[acyl-carrier-protein] reductase (n-C18:0) | 3-Oxooctadecanoyl-[acyl-carrier protein] + proton + Nicotinamide adenine dinucleotide phosphate - reduced ⇌ (R)-3-Hydroxyoctadecanoyl-[acyl-carrier protein] + Nicotinamide adenine dinucleotide phosphate | cytosol | 1.1.1.100 | g.1959.peg.1875 or g.1959.peg.778 or g.1959.peg.733 or g.1959.peg.936 | -
2-methylpropionyl-ACPmalonyl-[acyl-carrier-protein] C-acyltransferase (decarboxylating) | 2-methylpropionyl-ACP,isobutyryl-ACP + proton + Malonyl-[acyl-carrier protein] → 4-methyl-3-oxo-pentanoyl-ACP + acyl carrier protein + Carbon dioxide | cytosol | 2.3.1.41 | (g.1959.peg.1615 or g.1959.peg.458 or g.1959.peg.702 or g.1959.peg.1039) and (g.1959.peg.1604 or g.1959.peg.1661) | -
4-methyl-3-oxo-pentanoyl-ACPNADP+ oxidoreductase | 4-methyl-3-oxo-pentanoyl-ACP + proton + Nicotinamide adenine dinucleotide phosphate - reduced ⇌ 4-methyl-3-hydroxy-pentanoyl-ACP + Nicotinamide adenine dinucleotide phosphate | cytosol | 1.1.1.100 | g.1959.peg.733 or g.1959.peg.936 or g.1959.peg.1875 or g.1959.peg.778 | -
3-methylbutanoyl-ACPmalonyl-[acyl-carrier-protein] C-acyltransferase (decarboxylating) | 3-methylbutanoyl-ACP,isovaleryl-ACP + proton + Malonyl-[acyl-carrier protein] → 5-methyl-3-oxo-hexanoyl-ACP + acyl carrier protein + Carbon dioxide | cytosol | 2.3.1.41 | (g.1959.peg.702 or g.1959.peg.1039 or g.1959.peg.1615 or g.1959.peg.458) and (g.1959.peg.1604 or g.1959.peg.1661) | -
5-methyl-3-oxo-hexanoyl-ACPNADP+ oxidoreductase | 5-methyl-3-oxo-hexanoyl-ACP + proton + Nicotinamide adenine dinucleotide phosphate - reduced ⇌ 5-methyl-3-hydroxy-hexanoyl-ACP + Nicotinamide adenine dinucleotide phosphate | cytosol | 1.1.1.100 | g.1959.peg.733 or g.1959.peg.936 or g.1959.peg.1875 or g.1959.peg.778 | -
5-methyl-3-hydroxy-hexanoyl-ACP hydro-lyase | 5-methyl-3-hydroxy-hexanoyl-ACP → 5-methyl-trans-hex-2-enoyl-ACP + Water | cytosol | 4.2.1.59 | - | -
5-methyl-trans-hex-2-enoyl-ACPNAD+ oxidoreductase (A-specific) | 5-methyl-trans-hex-2-enoyl-ACP + proton + Nicotinamide adenine dinucleotide - reduced → 5-methyl-hexanoyl-ACP + Nicotinamide adenine dinucleotide | cytosol | 1.3.1.9 | g.1959.peg.500 | -
5-methyl-hexanoyl-ACPmalonyl-[acyl-carrier-protein] C-acyltransferase (decarboxylating) | 5-methyl-hexanoyl-ACP + proton + Malonyl-[acyl-carrier protein] → 7-methyl-3-oxo-octanoyl-ACP + acyl carrier protein + Carbon dioxide | cytosol | 2.3.1.41 | (g.1959.peg.458 or g.1959.peg.1615 or g.1959.peg.702 or g.1959.peg.1039) and (g.1959.peg.1604 or g.1959.peg.1661) | -
7-methyl-3-oxo-octanoyl-ACPNADP+ oxidoreductase | 7-methyl-3-oxo-octanoyl-ACP + proton + Nicotinamide adenine dinucleotide phosphate - reduced ⇌ 7-methyl-3-hydroxy-octanoyl-ACP + Nicotinamide adenine dinucleotide phosphate | cytosol | 1.1.1.100 | g.1959.peg.778 or g.1959.peg.1875 or g.1959.peg.936 or g.1959.peg.733 | -
7-methyl-3-hydroxy-octanoyl-ACP hydro-lyase | 7-methyl-3-hydroxy-octanoyl-ACP → 7-methyl-trans-oct-2-enoyl-ACP + Water | cytosol | 4.2.1.59 | - | -
7-methyl-trans-oct-2-enoyl-ACPNAD+ oxidoreductase (A-specific) | 7-methyl-trans-oct-2-enoyl-ACP + proton + Nicotinamide adenine dinucleotide - reduced → 7-methyl-octanoyl-ACP + Nicotinamide adenine dinucleotide | cytosol | 1.3.1.9 | g.1959.peg.500 | -
7-methyl-octanoyl-ACPmalonyl-[acyl-carrier-protein] C-acyltransferase (decarboxylating) | 7-methyl-octanoyl-ACP + proton + Malonyl-[acyl-carrier protein] → 9-methyl-3-oxo-decanoyl-ACP + acyl carrier protein + Carbon dioxide | cytosol | 2.3.1.41 | (g.1959.peg.1039 or g.1959.peg.702 or g.1959.peg.458 or g.1959.peg.1615) and (g.1959.peg.1604 or g.1959.peg.1661) | -
9-methyl-3-oxo-decanoyl-ACPNADP+ oxidoreductase | 9-methyl-3-oxo-decanoyl-ACP + proton + Nicotinamide adenine dinucleotide phosphate - reduced ⇌ 9-methyl-3-hydroxy-decanoyl-ACP + Nicotinamide adenine dinucleotide phosphate | cytosol | 1.1.1.100 | g.1959.peg.733 or g.1959.peg.936 or g.1959.peg.1875 or g.1959.peg.778 | -
9-methyl-3-hydroxy-decanoyl-ACP hydro-lyase | 9-methyl-3-hydroxy-decanoyl-ACP → 9-methyl-trans-dec-2-enoyl-ACP + Water | cytosol | 4.2.1.59 | - | -
9-methyl-trans-dec-2-enoyl-ACPNAD+ oxidoreductase (A-specific) | 9-methyl-trans-dec-2-enoyl-ACP + proton + Nicotinamide adenine dinucleotide - reduced → 9-methyl-decanoyl-ACP + Nicotinamide adenine dinucleotide | cytosol | 1.3.1.9 | g.1959.peg.500 | -
9-methyl-decanoyl-ACPmalonyl-[acyl-carrier-protein] C-acyltransferase (decarboxylating) | 9-methyl-decanoyl-ACP + proton + Malonyl-[acyl-carrier protein] → 11-methyl-3-oxo-dodecanoyl-ACP + acyl carrier protein + Carbon dioxide | cytosol | 2.3.1.41 | (g.1959.peg.1661 or g.1959.peg.1604) and (g.1959.peg.1615 or g.1959.peg.458 or g.1959.peg.702 or g.1959.peg.1039) | -
11-methyl-3-oxo-dodecanoyl-ACPNADP+ oxidoreductase | 11-methyl-3-oxo-dodecanoyl-ACP + proton + Nicotinamide adenine dinucleotide phosphate - reduced ⇌ 11-methyl-3-hydroxy-dodecanoyl-ACP + Nicotinamide adenine dinucleotide phosphate | cytosol | 1.1.1.100 | g.1959.peg.936 or g.1959.peg.733 or g.1959.peg.778 or g.1959.peg.1875 | -
11-methyl-3-hydroxy-dodecanoyl-ACP hydro-lyase | 11-methyl-3-hydroxy-dodecanoyl-ACP → 11-methyl-trans-dodec-2-enoyl-ACP + Water | cytosol | 4.2.1.59 | - | -
11-methyl-trans-dodec-2-enoyl-ACPNAD+ oxidoreductase (A-specific) | 11-methyl-trans-dodec-2-enoyl-ACP + proton + Nicotinamide adenine dinucleotide - reduced → 11-methyl-dodecanoyl-ACP + Nicotinamide adenine dinucleotide | cytosol | 1.3.1.9 | g.1959.peg.500 | -
4-methyl-3-oxo-hexanoyl-ACPmalonyl-[acyl-carrier-protein] C-acyltransferase (decarboxylating) | 2-methylbutanoyl-ACP,2-methylbutyryl-ACP + proton + Malonyl-[acyl-carrier protein] → 4-methyl-3-oxo-hexanoyl-ACP + acyl carrier protein + Carbon dioxide | cytosol | 2.3.1.41 | (g.1959.peg.1604 or g.1959.peg.1661) and (g.1959.peg.458 or g.1959.peg.1615 or g.1959.peg.702 or g.1959.peg.1039) | -
4-methyl-3-oxo-hexanoyl-ACPNADP+ oxidoreductase | 4-methyl-3-oxo-hexanoyl-ACP + proton + Nicotinamide adenine dinucleotide phosphate - reduced ⇌ 4-methyl-3-hydroxy-hexanoyl-ACP + Nicotinamide adenine dinucleotide phosphate | cytosol | 1.1.1.100 | g.1959.peg.733 or g.1959.peg.936 or g.1959.peg.1875 or g.1959.peg.778 | -
4-methyl-3-hydroxy-hexanoyl-ACP hydro-lyase | 4-methyl-3-hydroxy-hexanoyl-ACP → 4-methyl-trans-hex-2-enoyl-ACP + Water | cytosol | 4.2.1.59 | - | -
4-methyl-trans-hex-2-enoyl-ACPNAD+ oxidoreductase (A-specific) | 4-methyl-trans-hex-2-enoyl-ACP + proton + Nicotinamide adenine dinucleotide - reduced → 4-methyl-hexanoyl-ACP + Nicotinamide adenine dinucleotide | cytosol | 1.3.1.9 | g.1959.peg.500 | -
4-methyl-hexanoyl-ACPmalonyl-[acyl-carrier-protein] C-acyltransferase (decarboxylating) | 4-methyl-hexanoyl-ACP + proton + Malonyl-[acyl-carrier protein] → 6-methyl-3-oxo-octanoyl-ACP + acyl carrier protein + Carbon dioxide | cytosol | 2.3.1.41 | (g.1959.peg.1604 or g.1959.peg.1661) and (g.1959.peg.702 or g.1959.peg.1039 or g.1959.peg.1615 or g.1959.peg.458) | -
6-methyl-3-oxo-octanoyl-ACPNADP+ oxidoreductase | 6-methyl-3-oxo-octanoyl-ACP + proton + Nicotinamide adenine dinucleotide phosphate - reduced ⇌ 6-methyl-3-hydroxy-octanoyl-ACP + Nicotinamide adenine dinucleotide phosphate | cytosol | 1.1.1.100 | g.1959.peg.778 or g.1959.peg.1875 or g.1959.peg.936 or g.1959.peg.733 | -
6-methyl-3-hydroxy-octanoyl-ACP hydro-lyase | 6-methyl-3-hydroxy-octanoyl-ACP → 6-methyl-trans-oct-2-enoyl-ACP + Water | cytosol | 4.2.1.59 | - | -
6-methyl-trans-oct-2-enoyl-ACPNAD+ oxidoreductase (A-specific) | 6-methyl-trans-oct-2-enoyl-ACP + proton + Nicotinamide adenine dinucleotide - reduced → 6-methyl-octanoyl-ACP + Nicotinamide adenine dinucleotide | cytosol | 1.3.1.9 | g.1959.peg.500 | -
6-methyl-octanoyl-ACPmalonyl-[acyl-carrier-protein] C-acyltransferase (decarboxylating) | 6-methyl-octanoyl-ACP + proton + Malonyl-[acyl-carrier protein] → 8-methyl-3-oxo-decanoyl-ACP + acyl carrier protein + Carbon dioxide | cytosol | 2.3.1.41 | (g.1959.peg.1604 or g.1959.peg.1661) and (g.1959.peg.702 or g.1959.peg.1039 or g.1959.peg.458 or g.1959.peg.1615) | -
8-methyl-3-oxo-decanoyl-ACPNADP+ oxidoreductase | 8-methyl-3-oxo-decanoyl-ACP + proton + Nicotinamide adenine dinucleotide phosphate - reduced ⇌ 8-methyl-3-hydroxy-decanoyl-ACP + Nicotinamide adenine dinucleotide phosphate | cytosol | 1.1.1.100 | g.1959.peg.778 or g.1959.peg.1875 or g.1959.peg.936 or g.1959.peg.733 | -
8-methyl-3-hydroxy-decanoyl-ACP hydro-lyase | 8-methyl-3-hydroxy-decanoyl-ACP → 8-methyl-trans-dec-2-enoyl-ACP + Water | cytosol | 4.2.1.59 | - | -
8-methyl-trans-dec-2-enoyl-ACPNAD+ oxidoreductase (A-specific) | 8-methyl-trans-dec-2-enoyl-ACP + proton + Nicotinamide adenine dinucleotide - reduced → 8-methyl-decanoyl-ACP + Nicotinamide adenine dinucleotide | cytosol | 1.3.1.9 | g.1959.peg.500 | -
8-methyl-decanoyl-ACPmalonyl-[acyl-carrier-protein] C-acyltransferase (decarboxylating) | 8-methyl-decanoyl-ACP + proton + Malonyl-[acyl-carrier protein] → 10-methyl-3-oxo-dodecanoyl-ACP + acyl carrier protein + Carbon dioxide | cytosol | 2.3.1.41 | (g.1959.peg.702 or g.1959.peg.1039 or g.1959.peg.458 or g.1959.peg.1615) and (g.1959.peg.1661 or g.1959.peg.1604) | -
10-methyl-3-oxo-dodecanoyl-ACPNADP+ oxidoreductase | 10-methyl-3-oxo-dodecanoyl-ACP + proton + Nicotinamide adenine dinucleotide phosphate - reduced ⇌ 10-methyl-3-hydroxy-dodecanoyl-ACP + Nicotinamide adenine dinucleotide phosphate | cytosol | 1.1.1.100 | g.1959.peg.1875 or g.1959.peg.778 or g.1959.peg.733 or g.1959.peg.936 | -
10-methyl-3-hydroxy-dodecanoyl-ACP hydro-lyase | 10-methyl-3-hydroxy-dodecanoyl-ACP → 10-methyl-trans-dodec-2-enoyl-ACP + Water | cytosol | 4.2.1.59 | - | -
10-methyl-trans-dodec-2-enoyl-ACPNAD+ oxidoreductase (A-specific) | 10-methyl-trans-dodec-2-enoyl-ACP + proton + Nicotinamide adenine dinucleotide - reduced → 10-methyl-dodecanoyl-ACP + Nicotinamide adenine dinucleotide | cytosol | 1.3.1.9 | g.1959.peg.500 | -
4-methyl-pentanoyl-ACPmalonyl-[acyl-carrier-protein] C-acyltransferase (decarboxylating) | 4-methyl-pentanoyl-ACP + proton + Malonyl-[acyl-carrier protein] → 6-methyl-3-oxo-heptanoyl-ACP + acyl carrier protein + Carbon dioxide | cytosol | 2.3.1.41 | (g.1959.peg.1604 or g.1959.peg.1661) and (g.1959.peg.702 or g.1959.peg.1039 or g.1959.peg.458 or g.1959.peg.1615) | -
6-methyl-3-oxo-heptanoyl-ACPNADP+ oxidoreductase | 6-methyl-3-oxo-heptanoyl-ACP + proton + Nicotinamide adenine dinucleotide phosphate - reduced ⇌ 6-methyl-3-hydroxy-heptanoyl-ACP + Nicotinamide adenine dinucleotide phosphate | cytosol | 1.1.1.100 | g.1959.peg.1875 or g.1959.peg.778 or g.1959.peg.733 or g.1959.peg.936 | -
3-oxoacyl-[acyl-carrier-protein] synthase (n-C6:0) | Butyryl-ACP (n-C4:0ACP) + proton + Malonyl-[acyl-carrier protein] → 3-Oxohexanoyl-[acyl-carrier protein] + acyl carrier protein + Carbon dioxide | cytosol | 2.3.1.41 | ((g.1959.peg.1615 or g.1959.peg.458 or g.1959.peg.1039 or g.1959.peg.702) and (g.1959.peg.1604 or g.1959.peg.1661)) or g.1959.peg.1861 | -
3-oxoacyl-[acyl-carrier-protein] reductase (n-C6:0) | 3-Oxohexanoyl-[acyl-carrier protein] + proton + Nicotinamide adenine dinucleotide phosphate - reduced ⇌ (R)-3-Hydroxyhexanoyl-[acyl-carrier protein] + Nicotinamide adenine dinucleotide phosphate | cytosol | 1.1.1.100 | g.1959.peg.778 or g.1959.peg.1875 or g.1959.peg.936 or g.1959.peg.733 | -
6-methyl-heptanoyl-ACPmalonyl-[acyl-carrier-protein] C-acyltransferase (decarboxylating) | 6-methyl-heptanoyl-ACP + proton + Malonyl-[acyl-carrier protein] → 8-methyl-3-oxo-nonanoyl-ACP + acyl carrier protein + Carbon dioxide | cytosol | 2.3.1.41 | (g.1959.peg.458 or g.1959.peg.1615 or g.1959.peg.702 or g.1959.peg.1039) and (g.1959.peg.1604 or g.1959.peg.1661) | -
8-methyl-3-oxo-nonanoyl-ACPNADP+ oxidoreductase | 8-methyl-3-oxo-nonanoyl-ACP + proton + Nicotinamide adenine dinucleotide phosphate - reduced ⇌ 8-methyl-3-hydroxy-nonanoyl-ACP + Nicotinamide adenine dinucleotide phosphate | cytosol | 1.1.1.100 | g.1959.peg.936 or g.1959.peg.733 or g.1959.peg.778 or g.1959.peg.1875 | -
3-oxoacyl-[acyl-carrier-protein] synthase (n-C8:0) | proton + Hexanoyl-ACP (n-C6:0ACP) + Malonyl-[acyl-carrier protein] → 3-Oxooctanoyl-[acyl-carrier protein] + acyl carrier protein + Carbon dioxide | cytosol | 2.3.1.41 | ((g.1959.peg.1039 or g.1959.peg.702 or g.1959.peg.1615 or g.1959.peg.458) and (g.1959.peg.1604 or g.1959.peg.1661)) or g.1959.peg.1861 | -
3-oxoacyl-[acyl-carrier-protein] reductase (n-C8:0) | 3-Oxooctanoyl-[acyl-carrier protein] + proton + Nicotinamide adenine dinucleotide phosphate - reduced ⇌ (R)-3-Hydroxyoctanoyl-[acyl-carrier protein] + Nicotinamide adenine dinucleotide phosphate | cytosol | 1.1.1.100 | g.1959.peg.1875 or g.1959.peg.778 or g.1959.peg.733 or g.1959.peg.936 | -
8-methyl-nonanoyl-ACPmalonyl-[acyl-carrier-protein] C-acyltransferase (decarboxylating) | 8-methyl-nonanoyl-ACP + proton + Malonyl-[acyl-carrier protein] → 10-methyl-3-oxo-undecanoyl-ACP + acyl carrier protein + Carbon dioxide | cytosol | 2.3.1.41 | (g.1959.peg.1661 or g.1959.peg.1604) and (g.1959.peg.702 or g.1959.peg.1039 or g.1959.peg.458 or g.1959.peg.1615) | -
10-methyl-3-oxo-undecanoyl-ACPNADP+ oxidoreductase | 10-methyl-3-oxo-undecanoyl-ACP + proton + Nicotinamide adenine dinucleotide phosphate - reduced ⇌ 10-methyl-3-hydroxy-undecanoyl-ACP + Nicotinamide adenine dinucleotide phosphate | cytosol | 1.1.1.100 | g.1959.peg.778 or g.1959.peg.1875 or g.1959.peg.936 or g.1959.peg.733 | -
beta-ketoacyl-ACP synthase | Acetyl-ACP + proton + Malonyl-[acyl-carrier protein] → acyl carrier protein + Acetoacetyl-ACP + Carbon dioxide | cytosol | 2.3.1.41 | ((g.1959.peg.1615 or g.1959.peg.458 or g.1959.peg.1039 or g.1959.peg.702) and (g.1959.peg.1661 or g.1959.peg.1604)) or g.1959.peg.1861 | -
3-oxoacyl-[acyl-carrier-protein] reductase (n-C4:0) | Acetoacetyl-ACP + proton + Nicotinamide adenine dinucleotide phosphate - reduced ⇌ (3R)-3-Hydroxyacyl-[acyl-carrier protein] + Nicotinamide adenine dinucleotide phosphate | cytosol | 1.1.1.100 | g.1959.peg.936 or g.1959.peg.733 or g.1959.peg.778 or g.1959.peg.1875 | -
10-methyl-trans-undec-2-enoyl-ACPNAD+ oxidoreductase (A-specific) | 10-methyl-trans-undec-2-enoyl-ACP + proton + Nicotinamide adenine dinucleotide - reduced → 10-methyl-undecanoyl-ACP + Nicotinamide adenine dinucleotide | cytosol | 1.3.1.9 | g.1959.peg.500 | -
enoyl-[acyl-carrier-protein] reductase (NADH) (n-C12:0) | proton + Nicotinamide adenine dinucleotide - reduced + trans-Dodec-2-enoyl-[acyl-carrier protein] → Dodecanoyl-ACP (n-C12:0ACP) + Nicotinamide adenine dinucleotide | cytosol | 1.3.1.9 | g.1959.peg.500 | -
enoyl-[acyl-carrier-protein] reductase (NADH) (n-C12:1) | proton + Nicotinamide adenine dinucleotide - reduced + trans-3-cis-5-dodecenoyl-[acyl-carrier protein] → cis-dodec-5-enoyl-[acyl-carrier protein] (n-C12:1) + Nicotinamide adenine dinucleotide | cytosol | 1.3.1.9 | - | -
12-methyl-trans-tridec-2-enoyl-ACPNAD+ oxidoreductase (A-specific) | 12-methyl-trans-tridec-2-enoyl-ACP + proton + Nicotinamide adenine dinucleotide - reduced → 12-methyl-tridecanoyl-ACP + Nicotinamide adenine dinucleotide | cytosol | 1.3.1.9 | g.1959.peg.500 | -
enoyl-[acyl-carrier-protein] reductase (NADH) (n-C14:0) | proton + Nicotinamide adenine dinucleotide - reduced + trans-Tetradec-2-enoyl-[acyl-carrier protein] → Myristoyl-ACP (n-C14:0ACP) + Nicotinamide adenine dinucleotide | cytosol | 1.3.1.9 | g.1959.peg.500 | -
14-methyl-trans-pentadec-2-enoyl-ACPNAD+ oxidoreductase (A-specific) | 14-methyl-trans-pentadec-2-enoyl-ACP + proton + Nicotinamide adenine dinucleotide - reduced → 14-methyl-pentadecanoyl-ACP + Nicotinamide adenine dinucleotide | cytosol | 1.3.1.9 | g.1959.peg.500 | -
enoyl-[acyl-carrier-protein] reductase (NADH) (n-C16:0) | proton + Nicotinamide adenine dinucleotide - reduced + trans-Hexadec-2-enoyl-[acyl-carrier protein] → Nicotinamide adenine dinucleotide + Palmitoyl-ACP (n-C16:0ACP) | cytosol | 1.3.1.9 | g.1959.peg.500 | -
enoyl-[acyl-carrier-protein] reductase (NADH) (n-C18:0) | proton + Nicotinamide adenine dinucleotide - reduced + trans-octadec-2-enoyl-[acyl-carrier protein] → Nicotinamide adenine dinucleotide + Octadecanoyl-ACP (n-C18:0ACP) | cytosol | 1.3.1.9 | g.1959.peg.500 | -
enoyl-[acyl-carrier-protein] reductase (NADH) (n-C4:0) | But-2-enoyl-[acyl-carrier protein] + proton + Nicotinamide adenine dinucleotide - reduced → Butyryl-ACP (n-C4:0ACP) + Nicotinamide adenine dinucleotide | cytosol | 1.3.1.9 | g.1959.peg.500 | -
4-methyl-trans-pent-2-enoyl-ACPNAD+ oxidoreductase (A-specific) | 4-methyl-trans-pent-2-enoyl-ACP + proton + Nicotinamide adenine dinucleotide - reduced → 4-methyl-pentanoyl-ACP + Nicotinamide adenine dinucleotide | cytosol | 1.3.1.9 | g.1959.peg.500 | -
enoyl-[acyl-carrier-protein] reductase (NADH) (n-C6:0) | proton + Nicotinamide adenine dinucleotide - reduced + trans-Hex-2-enoyl-[acyl-carrier protein] → Hexanoyl-ACP (n-C6:0ACP) + Nicotinamide adenine dinucleotide | cytosol | 1.3.1.9 | g.1959.peg.500 | -
6-methyl-trans-hept-2-enoyl-ACPNAD+ oxidoreductase (A-specific) | 6-methyl-trans-hept-2-enoyl-ACP + proton + Nicotinamide adenine dinucleotide - reduced → 6-methyl-heptanoyl-ACP + Nicotinamide adenine dinucleotide | cytosol | 1.3.1.9 | g.1959.peg.500 | -
enoyl-[acyl-carrier-protein] reductase (NADH) (n-C8:0) | proton + Nicotinamide adenine dinucleotide - reduced + trans-Oct-2-enoyl-[acyl-carrier protein] → Nicotinamide adenine dinucleotide + Octanoyl-ACP (n-C8:0ACP) | cytosol | 1.3.1.9 | g.1959.peg.500 | -
8-methyl-trans-non-2-enoyl-ACPNAD+ oxidoreductase (A-specific) | 8-methyl-trans-non-2-enoyl-ACP + proton + Nicotinamide adenine dinucleotide - reduced → 8-methyl-nonanoyl-ACP + Nicotinamide adenine dinucleotide | cytosol | 1.3.1.9 | g.1959.peg.500 | -
fatty-acid--CoA ligase (tetradecanoate) | ATP + Coenzyme A + tetradecanoate (n-C14:0) ⇌ AMP + Diphosphate + Tetradecanoyl-CoA (n-C14:0CoA) | cytosol | - | g.1959.peg.1509 or g.1959.peg.692 or g.1959.peg.248 | -
C160 Fatty Acid Activation | ATP + Coenzyme A + Hexadecanoate (n-C16:0) → AMP + Palmitoyl-CoA (n-C16:0CoA) + Diphosphate | cytosol | 6.2.1.3 | g.1959.peg.248 or g.1959.peg.692 or g.1959.peg.1509 | -
Fatty-Acid- Coenzyme A Ligase (Hexadecenoate) | ATP + Coenzyme A + Hexadecenoate (n-C16:1) ⇌ AMP + Hexadecenoyl-CoA (n-C16:1CoA) + Diphosphate | cytosol | - | g.1959.peg.1509 or g.1959.peg.692 or g.1959.peg.248 | -
C180 Fatty Acid Activation | ATP + Coenzyme A + octadecanoate (n-C18:0) → AMP + Diphosphate + Stearoyl-CoA (n-C18:0CoA) | cytosol | 6.2.1.3 | g.1959.peg.248 or g.1959.peg.1509 or g.1959.peg.692 | -
C181 Fatty Acid Activation | ATP + Coenzyme A + octadecenoate (n-C18:1) → AMP + Octadecenoyl-CoA (n-C18:1CoA) + Diphosphate | cytosol | 6.2.1.3 | g.1959.peg.1509 or g.1959.peg.692 or g.1959.peg.248 | -
fatty-acid--CoA ligase (ANTEISO15) | ATP + Coenzyme A + Fatty acid (Anteiso-C15:0) ⇌ fa4coa,Anteiso-C15:0 CoA Anteisopentadecanoyl-CoA + AMP + Diphosphate | cytosol | 6.2.1.3 | g.1959.peg.692 or g.1959.peg.1509 or g.1959.peg.248 | -
fatty-acid--CoA ligase (ANTEISO17) | ATP + Coenzyme A + Fatty acid (Anteiso-C17:0) ⇌ fa12coa,Anteiso-C17:0 CoA Anteisoheptadecanoyl-CoA + AMP + Diphosphate | cytosol | 6.2.1.3 | g.1959.peg.692 or g.1959.peg.1509 or g.1959.peg.248 | -
fatty-acid--CoA ligase (ISO14) | ATP + Coenzyme A + Fatty acid (Iso-C14:0) ⇌ AMP + fa1coa,Iso-C14:0 CoA Isotetradecanoyl-CoA + Diphosphate | cytosol | 6.2.1.3 | g.1959.peg.692 or g.1959.peg.1509 or g.1959.peg.248 | -
fatty-acid--CoA ligase (ISO15) | ATP + Coenzyme A + Fatty acid (Iso-C15:0) ⇌ AMP + fa3coa,Iso-C15:0 CoA Isopentadecanoyl-CoA + Diphosphate | cytosol | 6.2.1.3 | g.1959.peg.1509 or g.1959.peg.692 or g.1959.peg.248 | -
fatty-acid--CoA ligase (ISO16) | ATP + Coenzyme A + Fatty acid (iso-C16:0) ⇌ AMP + fa6coa,Iso-C16:0 CoA Isohexadecanoyl-CoA + Diphosphate | cytosol | 6.2.1.3 | g.1959.peg.1509 or g.1959.peg.692 or g.1959.peg.248 | -
fatty-acid--CoA ligase (ISO17) | ATP + Coenzyme A + Fatty acid (Iso-C17:0) ⇌ AMP + fa11coa, Iso-C17:0 CoA Isoheptadecanoyl-CoA + Diphosphate | cytosol | 6.2.1.3 | g.1959.peg.248 or g.1959.peg.1509 or g.1959.peg.692 | -

Subsystem: Fatty acid synthesis